40520.94 (emmamglass/ProbioticsAndWomensHealth): Inositol phosphate metabolism
Organism: Blautia obeum
3 reactions and 2 genes.
The model file names no subsystems; reactions are grouped by the subsystem or pathway that their identifiers have in BiGG, VMH, KEGG or MetaCyc, so a group may be only a fragment of its pathway.
Gene identifiers with a prefix, such as far:ABE41_017515, appear to be sequence matches in KEGG and can belong to other species.

1. D-Chiro-Inositol:Nad+ Oxidoreductase, EC 1.1.1.18, 1.1.1.369
   (+)-chiro-inositol + NAD <-> (2R,3R,4S,5S,6R)-2,3,4,5,6-pentahydroxycyclohexanone + NADH + H+  (cytosol)
   Genes: far:ABE41_017515

2. 1D-myo-Inositol 1-phosphate phosphohydrolase, EC 3.1.3.25
   Inositol 1-phosphate + H2O -> Phosphate + L-Inositol  (cytosol)
   Genes: rto:RTO_29960

3. 1D-myo-Inositol 4-phosphate phosphohydrolase, EC 3.1.3.25
   Inositol 4-phosphate + H2O -> Phosphate + L-Inositol  (cytosol)
   Genes: rto:RTO_29960

Genes: far:ABE41_017515, rto:RTO_29960